Cardiolipin Biosynthesis CL(i-16:0/17:0/i-19:0/23:0) (SMP0237974, PW239721)

Organism: Homo sapiens
Category: Metabolite Pathway / Metabolic

Summary:
Cardiolipin (CL) is an important component of the inner mitochondrial membrane where it constitutes about 20% of the total lipid composition. It is essential for the optimal function of numerous enzymes that are involved in mitochondrial energy metabolism (Wikipedia). Cardiolipin biosynthesis occurs mainly in the mitochondria, but there also exists an alternative synthesis route for CDP-diacylglycerol that takes place in the endoplasmic reticulum. This second route may supplement this pathway. All membrane-localized enzymes are coloured dark green in the image. First, dihydroxyacetone phosphate (or glycerone phosphate) from glycolysis is used by the cytosolic enzyme glycerol-3-phosphate dehydrogenase [NAD(+)] to synthesize sn-glycerol 3-phosphate. Second, the mitochondrial outer membrane enzyme glycerol-3-phosphate acyltransferase esterifies an acyl-group to the sn-1 position of sn-glycerol 3-phosphate to form 1-acyl-sn-glycerol 3-phosphate (lysophosphatidic acid or LPA). Third, the enzyme 1-acyl-sn-glycerol-3-phosphate acyltransferase converts LPA into phosphatidic acid (PA or 1,2-diacyl-sn-glycerol 3-phosphate) by esterifying an acyl-group to the sn-2 position of the glycerol backbone. PA is then transferred to the inner mitochondrial membrane to continue cardiolipin synthesis. Fourth, magnesium-dependent phosphatidate cytidylyltransferase catalyzes the conversion of PA into CDP-diacylglycerol. Fifth, CDP-diacylglycerol--glycerol-3-phosphate 3-phosphatidyltransferase synthesizes phosphatidylglycerophosphate (PGP). Sixth, phosphatidylglycerophosphatase and protein-tyrosine phosphatase dephosphorylates PGP to form phosphatidylglycerol (PG). Last, cardiolipin synthase catalyzes the synthesis of cardiolipin by transferring a phosphatidyl group from a second CDP-diacylglycerol to PG. It requires a divalent metal cation cofactor.

Reactions among these elements:
1. Dihydroxyacetone phosphate + NADH => Glycerol 3-phosphate + NAD; enzyme: Glycerol-3-phosphate dehydrogenase [NAD(+)], cytoplasmic (GPD1)

Proteins:
Glycerol-3-phosphate dehydrogenase [NAD(+)], cytoplasmic (GPD1, P21695); 1-Acyl-sn-glycerol-3-phosphate acyltransferase epsilon (AGPAT5, Q9NUQ2); Phosphatidate cytidylyltransferase 2 (CDS2, O95674); CDP-diacylglycerol--glycerol-3-phosphate 3-phosphatidyltransferase, mitochondrial (PGS1, Q32NB8); Phosphatidylglycerophosphatase and protein-tyrosine phosphatase 1 (PTPMT1, Q8WUK0); Cardiolipin synthase (CRLS1, Q9UJA2); Glycerol-3-phosphate acyltransferase

Genes in the diagram:
GPAM

Metabolites:
Coenzyme A; Cytidine monophosphate; Cytidine triphosphate; Dihydroxyacetone phosphate; Glycerol 3-phosphate; Heptadecanoyl-CoA; Hydrogen Ion; Isohexadecanoyl-CoA; NAD; NADH; PG(16:0/16:0); Phosphate; Pyrophosphate; Water

References:
PMID 16678169, PMID 21173190, PMID 22409430, PMID 18238778, PMID 24549054, PMID 7772607, PMID 14702039, PMID 17974005